L_lactis_NZ9000 (DriesClose/Validation-PaRMMoSaHN): aliphatic glucosinolate biosynthesis, side chain elongation cycle
Organism: an organism or community that the file does not name
3 reactions and 1 gene.

1. (2R,3S)-3-methylmalate:NAD+ oxidoreductase (rxn00735_c0), EC 1.1.1.85
   NAD + D-erythro-3-Methylmalate -> CO2 + NADH + 2-Oxobutyrate  (cytosol)
   Genes: KDHFCO_06725
   KEGG R00994; MetaNetX MNXR106779

2. 3-Isopropylmalate:NAD+ oxidoreductase (rxn03062_c0), EC 1.1.1.85
   NAD + 3-Isopropylmalate <-> H+ + NADH + 2-isopropyl-3-oxosuccinate  (cytosol)
   Genes: KDHFCO_06725
   KEGG R04426; MetaNetX MNXR100878

3. 3-isopropylmalate dehydrogenase (rxn11245_c0), EC 1.1.1.85
   NAD + 3-Isopropylmalate -> CO2 + NADH + 4MOP  (cytosol)
   Genes: KDHFCO_06725
   KEGG R10052; MetaNetX MNXR113436